phospholipid biosynthesis CL(16:0/16:0/16:1(9Z)/14:0) (PW001260)

Organism: Escherichia coli K-12 MG1655
Source: ECMDB

Proteins:
1-acyl-sn-glycerol-3-phosphate acyltransferase (plsC, b3018, P26647); Acyl carrier protein (acpP, b1094, P0A6A8); CDP-diacylglycerol--glycerol-3-phosphate 3-phosphatidyltransferase (pgsA, b1912, P0ABF8); CDP-diacylglycerol--serine O-phosphatidyltransferase (pssA, b2585, P23830); Cardiolipin synthase C (clsC, b1046, P75919); Glycerol-3-phosphate acyltransferase (plsB, b4041, P0A7A7); Glycerol-3-phosphate dehydrogenase [NAD(P)+] (gpsA, b3608, P0A6S7); Phosphatidate cytidylyltransferase (cdsA, b0175, P0ABG1); Phosphatidylglycerophosphatase A (pgpA, b0418, P18200); Phosphatidylglycerophosphatase B (pgpB, b1278, P0A924); Phosphatidylserine decarboxylase proenzyme (psd, b4160, P0A8K1)

Metabolites:
CDP-DG(19:1(9Z)/18:1(9Z)); CL(16:0/16:0/16:1(9Z)/14:0); Carbon dioxide; Coenzyme A; Cytidine monophosphate; Cytidine triphosphate; DG(19:1(9Z)/18:1(9Z)/0:0); Dihydroxyacetone phosphate; Ethanolamine; Glycerol 3-phosphate; Hydrogen ion; L-Serine; LPA(18:1(9Z)/0:0); NADP; NADPH; Octadecenoyl-CoA (N-C18:1CoA); PE(14:0/16:1(9Z)); PG(16:0/16:0); PGP(16:0/16:0); PGP(18:1(9Z)/18:1(9Z)); PS(14:0/16:1(9Z)); PS(19:iso/18:1(9Z)); Phosphate; Pyrophosphate; Stearoyl-CoA; Water

Reactions of these enzymes among the pathway's metabolites:
1. Dihydroxyacetone phosphate + Hydrogen Ion + NADPH => NADP + Glycerol 3-phosphate; enzyme: Glycerol-3-phosphate dehydrogenase [NAD(P)+] (gpsA)
2. DG(19:1(9Z)/18:1(9Z)/0:0) + Hydrogen Ion + Cytidine triphosphate => Pyrophosphate + CDP-DG(19:1(9Z)/18:1(9Z)); enzyme: Phosphatidate cytidylyltransferase (cdsA)
3. CDP-DG(19:1(9Z)/18:1(9Z)) + Glycerol 3-phosphate => Hydrogen Ion + Cytidine monophosphate + PGP(18:1(9Z)/18:1(9Z)); enzyme: CDP-diacylglycerol--glycerol-3-phosphate 3-phosphatidyltransferase (pgsA)
4. CDP-DG(19:1(9Z)/18:1(9Z)) + Glycerol 3-phosphate => PGP(16:0/16:0) + Cytidine monophosphate + Hydrogen Ion; enzyme: CDP-diacylglycerol--glycerol-3-phosphate 3-phosphatidyltransferase (pgsA)
5. PGP(16:0/16:0) + Water => PG(16:0/16:0) + Phosphate; enzyme: Phosphatidylglycerophosphatase A (pgpA), Phosphatidylglycerophosphatase B (pgpB)
6. PS(14:0/16:1(9Z)) + Hydrogen Ion => Carbon dioxide + PE(14:0/16:1(9Z)); enzyme: Phosphatidylserine decarboxylase proenzyme (psd)
7. PG(16:0/16:0) + PE(14:0/16:1(9Z)) => Ethanolamine + CL(16:0/16:0/16:1(9Z)/14:0); enzyme: Cardiolipin synthase C (clsC)